Methionine Metabolism in an organism or community that the file does not name
Subsystem of lane121s003979_bin.1.s (franciscozorrilla/soil_auxo), a genome-scale metabolic model of an organism or community that the file does not name. It holds 22 reactions and 18 genes.
The model file names no subsystems; reactions are grouped by the subsystem or pathway that their identifiers have in BiGG, VMH, KEGG or MetaCyc, so a group may be only a fragment of its pathway.

- S-Adenosyl-L-homocysteine + H2O → Adenine + S-Ribosyl-L-homocysteine in the cytosol. S-adenosylhomocysteine nucleosidase (EC 3.2.2.9), encoded by NODE_1_length_1346747_cov_118_252067_997 or NODE_6_length_279461_cov_97_474279_81.
- S-Ribosyl-L-homocysteine → 4,5-dihydroxy-2,3-pentanedione + L-Homocysteine in the cytosol. S-ribosylhomocysteine cleavage enzyme (EC 4.4.1.21), encoded by NODE_11_length_179706_cov_127_741417_163.
- 4,5-dihydroxy-2,3-pentanedione → (2R,4S)-2-methyl-2,4-dihydroxydihydrofuran-3-one in the cytosol. 4,5-dihydroxy-2,3-pentanedione cyclization (spontaneous), spontaneous (no gene).
- H2O + (2R,4S)-2-methyl-2,4-dihydroxydihydrofuran-3-one → (2R,4S)-2-methyl-2,3,3,4-tetrahydroxytetrahydrofuran in the cytosol. (2R,4S)-2-methyl-2,3,3,4-tetrahydroxytetrahydrofuran synthesis (spontaneous), spontaneous (no gene).
- S-Adenosyl-L-homocysteine + H2O ⇌ Adenosine + L-Homocysteine in the cytosol. Adenosylhomocysteinase (EC 3.3.1.1), no gene assigned.
- L-Homocysteine + L-Serine → L-Cystathionine + H2O in the cytosol. Cystathionine beta synthase (EC 4.2.1.22), encoded by NODE_1_length_1346747_cov_118_252067_996.
- L-Cystathionine + H2O → 2-Oxobutanoate + L-Cysteine + Ammonium in the cytosol. Cystathionine g lyase (EC 4.4.1.1), encoded by NODE_1_length_1346747_cov_118_252067_1257 or NODE_1_length_1346747_cov_118_252067_995.
- L-Cysteine + O-Succinyl-L-homoserine → L-Cystathionine + H+ + Succinate in the cytosol. O-succinylhomoserine lyase (L-cysteine) (EC 2.5.1.48), encoded by NODE_1_length_1346747_cov_118_252067_886.
- L-Cystathionine + H2O → L-Homocysteine + Ammonium + Pyruvate in the cytosol. Cystathionine b-lyase (EC 4.4.1.8), encoded by NODE_1_length_1346747_cov_118_252067_887 or NODE_5_length_282610_cov_126_462452_292.
- 5-Methyltetrahydrofolate + L-Homocysteine → H+ + L-Methionine + 5,6,7,8-Tetrahydrofolate in the cytosol. Methionine synthase (EC 2.1.1.13), encoded by NODE_1_length_1346747_cov_118_252067_622 or NODE_1_length_1346747_cov_118_252067_884.
- ATP + H2O + L-Methionine → S-Adenosyl-L-methionine + Phosphate + Diphosphate in the cytosol. Methionine adenosyltransferase (EC 2.5.1.6), encoded by NODE_1_length_1346747_cov_118_252067_1388.
- H2O + L-Methionine → 2-Oxobutanoate + Methanethiol + Ammonium in the cytosol. Methionine g lyase (EC 4.4.1.11), encoded by NODE_1_length_1346747_cov_118_252067_1257.
- Hydrogen peroxide + L-Methionine → H2O + L-Methionine Sulfoxide in the cytosol. Methionine oxidation (spontaneous), spontaneous (no gene).
- L-Methionine Sulfoxide + Reduced thioredoxin → H2O + L-Methionine + Oxidized thioredoxin in the cytosol. L-methionine-S-oxide reductase (EC 1.8.4.13, 1.8.4.14), encoded by NODE_1_length_1346747_cov_118_252067_158 or NODE_5_length_282610_cov_126_462452_212.
- Hydrogen peroxide + L-Methionine → H2O + L-methionine-R-sulfoxide in the cytosol. Methionine oxidation 2 (spontaneous), spontaneous (no gene).
- L-methionine-R-sulfoxide + Reduced thioredoxin → H2O + L-Methionine + Oxidized thioredoxin in the cytosol. L-methionine-R-sulfoxide reductase (EC 1.8.4.14), encoded by NODE_1_length_1346747_cov_118_252067_158 or NODE_5_length_282610_cov_126_462452_212.
- Hydrogen sulfide + O-Succinyl-L-homoserine ⇌ L-Homocysteine + Succinate + H+ in the cytosol. O succinylhomoserine lyase  H2S (EC 2.5.1.-, 2.5.1.48), encoded by NODE_1_length_1346747_cov_118_252067_886.
- 1 2 dihydroxy 3 keto 5 methylthiopentene + O2 → 2-keto-4-methylthiobutyrate + Formate in the cytosol. 1 2 dihydroxy 3 keto 5 methylthiopentene dioxygenase  2 keto 4 methylthiobutyrate, encoded by NODE_1_length_1346747_cov_118_252067_661.
- Acetyl-CoA + L-Homoserine → O Acetyl L homoserine + CoA in the cytosol. Homoserine O trans acetylase (EC 2.3.1.31), encoded by NODE_13_length_150714_cov_132_147500_42 or NODE_1_length_1346747_cov_118_252067_1352.
- O Acetyl L homoserine + Hydrogen sulfide → Acetate + H+ + L-Homocysteine in the cytosol. O acetylhomoserine  thiol  lyase (EC 2.5.1.49), encoded by NODE_13_length_150714_cov_132_147500_43.
- L-Homoserine + Succinyl-CoA → CoA + O-Succinyl-L-homoserine in the cytosol. Homoserine O-succinyltransferase (EC 2.3.1.46), encoded by NODE_13_length_150714_cov_132_147500_42.
- H2O + O-Succinyl-L-homoserine → 2-Oxobutanoate + H+ + Ammonium + Succinate in the cytosol. O succinylhomoserine lyase  elimination   reversible (EC 2.5.1.48, 4.2.99.9), encoded by NODE_1_length_1346747_cov_118_252067_886.

Genes: NODE_1_length_1346747_cov_118_252067_997, NODE_6_length_279461_cov_97_474279_81, NODE_13_length_150714_cov_132_147500_43, NODE_1_length_1346747_cov_118_252067_1257, NODE_1_length_1346747_cov_118_252067_995, NODE_1_length_1346747_cov_118_252067_887, NODE_5_length_282610_cov_126_462452_292, NODE_1_length_1346747_cov_118_252067_996, NODE_1_length_1346747_cov_118_252067_661, NODE_13_length_150714_cov_132_147500_42, NODE_1_length_1346747_cov_118_252067_1352, NODE_1_length_1346747_cov_118_252067_1388, NODE_1_length_1346747_cov_118_252067_622, NODE_1_length_1346747_cov_118_252067_884, NODE_1_length_1346747_cov_118_252067_158, NODE_5_length_282610_cov_126_462452_212, NODE_11_length_179706_cov_127_741417_163, NODE_1_length_1346747_cov_118_252067_886